One subsystem of BU (cumbof/muODE), a genome-scale metabolic model of an organism or community that the file does not name: 3 reactions and 2 genes.

- ATP + Formate + Tetrahydrofolate -> ADP + Phosphate + 10-Formyltetrahydrofolate in the cytosol. Formate:tetrahydrofolate ligase (ADP-forming) (EC 6.3.4.3), encoded by CP102263_1_2813.
- H2O + 5-10-Methenyltetrahydrofolate <-> H+ + 10-Formyltetrahydrofolate in the cytosol. 5,10-Methenyltetrahydrofolate 5-hydrolase(decyclizing) (EC 3.5.4.9), encoded by CP102263_1_3412.
- NADP + 5-10-Methylenetetrahydrofolate <-> NADPH + 5-10-Methenyltetrahydrofolate in the cytosol. 5,10-methylenetetrahydrofolate:NADP+ oxidoreductase (EC 1.5.1.5), encoded by CP102263_1_3412.

Genes: CP102263_1_2813, CP102263_1_3412

Subsystem: LWP-GS